# Cardiolipin Biosynthesis CL(18:4(6Z,9Z,12Z,15Z)/18:4(6Z,9Z,12Z,15Z)/20:3(11Z,14Z,17Z)/16:0) (SMP0220135)

Organism: Homo sapiens
Category: Metabolic

## Summary
Cardiolipin (CL) is an important component of the inner mitochondrial membrane where it constitutes about 20% of the total lipid composition. It is essential for the optimal function of numerous enzymes that are involved in mitochondrial energy metabolism (Wikipedia). Cardiolipin biosynthesis occurs mainly in the mitochondria, but there also exists an alternative synthesis route for CDP-diacylglycerol that takes place in the endoplasmic reticulum. This second route may supplement this pathway. All membrane-localized enzymes are coloured dark green in the image. First, dihydroxyacetone phosphate (or glycerone phosphate) from glycolysis is used by the cytosolic enzyme glycerol-3-phosphate dehydrogenase [NAD(+)] to synthesize sn-glycerol 3-phosphate. Second, the mitochondrial outer membrane enzyme glycerol-3-phosphate acyltransferase esterifies an acyl-group to the sn-1 position of sn-glycerol 3-phosphate to form 1-acyl-sn-glycerol 3-phosphate (lysophosphatidic acid or LPA). Third, the enzyme 1-acyl-sn-glycerol-3-phosphate acyltransferase converts LPA into phosphatidic acid (PA or 1,2-diacyl-sn-glycerol 3-phosphate) by esterifying an acyl-group to the sn-2 position of the glycerol backbone. PA is then transferred to the inner mitochondrial membrane to continue cardiolipin synthesis. Fourth, magnesium-dependent phosphatidate cytidylyltransferase catalyzes the conversion of PA into CDP-diacylglycerol. Fifth, CDP-diacylglycerol--glycerol-3-phosphate 3-phosphatidyltransferase synthesizes phosphatidylglycerophosphate (PGP). Sixth, phosphatidylglycerophosphatase and protein-tyrosine phosphatase dephosphorylates PGP to form phosphatidylglycerol (PG). Last, cardiolipin synthase catalyzes the synthesis of cardiolipin by transferring a phosphatidyl group from a second CDP-diacylglycerol to PG. It requires a divalent metal cation cofactor.

## Reactions among these elements
1. Dihydroxyacetone phosphate + NADH => Glycerol 3-phosphate + NAD; catalyst: Glycerol-3-phosphate dehydrogenase [NAD(+)], cytoplasmic (GPD1)
2. Stearidonoyl-CoA + Glycerol 3-phosphate => Coenzyme A + LysoPA(18:4(6Z,9Z,12Z,15Z)/0:0); catalyst: Glycerol-3-phosphate acyltransferase (GPAM)
3. LysoPA(18:4(6Z,9Z,12Z,15Z)/0:0) + Stearidonoyl-CoA => Coenzyme A + PA(18:4(6Z,9Z,12Z,15Z)/18:4(6Z,9Z,12Z,15Z)); catalyst: 1-Acyl-sn-glycerol-3-phosphate acyltransferase epsilon

## Proteins
Glycerol-3-phosphate dehydrogenase [NAD(+)], cytoplasmic (GPD1, P21695); 1-Acyl-sn-glycerol-3-phosphate acyltransferase epsilon (AGPAT5, Q9NUQ2); Phosphatidate cytidylyltransferase 2 (CDS2, O95674); CDP-diacylglycerol--glycerol-3-phosphate 3-phosphatidyltransferase, mitochondrial (PGS1, Q32NB8); Phosphatidylglycerophosphatase and protein-tyrosine phosphatase 1 (PTPMT1, Q8WUK0); Cardiolipin synthase (CRLS1, Q9UJA2); Glycerol-3-phosphate acyltransferase

## Genes in the diagram
GPAM

## Metabolites
Coenzyme A; Cytidine monophosphate; Cytidine triphosphate; Dihydroxyacetone phosphate; Glycerol 3-phosphate; Hydrogen Ion; LysoPA(18:4(6Z,9Z,12Z,15Z)/0:0); NAD; NADH; PA(18:4(6Z,9Z,12Z,15Z)/18:4(6Z,9Z,12Z,15Z)); PG(16:0/16:0); Phosphate; Pyrophosphate; Stearidonoyl-CoA; Water

## References
PMID 16678169, PMID 21173190, PMID 22409430, PMID 16460752, PMID 24549054, PMID 7772607, PMID 14702039, PMID 17974005